Triacylglycerol Synthesis in Plasmodium falciparum 3D7
Subsystem of pfal_GII (Chenmengpin/computational-biology), a genome-scale metabolic model of Plasmodium falciparum 3D7. It holds 4 reactions and 1 gene.

- diacylglycerol(plasmodium,C16:0,C18:0) + Stearoyl-CoA(n-C18:0CoA) => 1-hexadecanoyl-2,3-dioctadecanoyl-sn-glycerol + CoenzymeA in the cytosol. diacylglycerol acyltransferase, encoded by DGAT.
- diacylglycerol(plasmodium,C18:1,C18:2) + linoleiccoenzymeA => 1-(9Z-octadecenoyl)-2,3-di-(9Z,12Z-octadecadienoyl)-sn-glycerol + CoenzymeA in the cytosol. diacylglycerol acyltransferase, encoded by DGAT.
- diacylglycerol(plasmodium,C18:0,C18:1) + Palmitoyl-CoA(n-C16:0CoA) => Triacylglycerol(18:0/18:1(9Z)/16:0)or1-palmitoyl-2-stearoyl-3-oleoyl-glycerol + CoenzymeA in the cytosol. diacylglycerol acyltransferase, encoded by DGAT.
- diacylglycerol(plasmodium,C18:0,C18:0) + Octadecenoyl-CoA(n-C18:1CoA) => 1,2-dioctadecanoyl-3-(9Z-octadecenoyl)-sn-glycerol + CoenzymeA in the cytosol. diacylglycerol acyltransferase, encoded by DGAT.